Pantothenate and CoA biosynthesis in Janthinobacterium sp. Marseille
Subsystem of KBase model GCF_000013625.1, a genome-scale metabolic model of Janthinobacterium sp. Marseille. It holds 11 reactions and 9 genes.
The model file names no subsystems; reactions are grouped by the subsystem or pathway that their identifiers have in BiGG, VMH, KEGG or MetaCyc, so a group may be only a fragment of its pathway.

1. CoA:apo-[acyl-carrier-protein] pantetheinephosphotransferase, EC 2.7.8.-, 2.7.8.7
   CoA + apo-ACP <-> Adenosine 3-5-bisphosphate + ACP  (cytosol)
   Genes: MMA_RS07140

2. ATP:pantothenate 4'-phosphotransferase, EC 2.7.1.33
   ATP + PAN <-> ADP + H+ + 4-phosphopantothenate  (cytosol)
   Genes: MMA_RS16770

3. (R)-4'-Phosphopantothenate:L-cysteine ligase, EC 6.3.2.5
   CTP + L-Cysteine + 4-phosphopantothenate -> PPi + CMP + 2 H+ + (R)-4'-Phosphopantothenoyl-L-cysteine  (cytosol)
   Genes: MMA_RS04285

4. N-[(R)-4'-Phosphopantothenoyl]-L-cysteine carboxy-lyase, EC 4.1.1.36
   H+ + (R)-4'-Phosphopantothenoyl-L-cysteine -> CO2 + Phosphopantetheine  (cytosol)
   Genes: MMA_RS04285

5. ATP:pantetheine-4'-phosphate adenylyltransferase, EC 2.7.7.3
   ATP + Phosphopantetheine <-> PPi + Dephospho-CoA  (cytosol)
   Genes: MMA_RS16205

6. ATP:dephospho-CoA 3'-phosphotransferase, EC 2.7.1.24
   ATP + Dephospho-CoA -> ADP + CoA + H+  (cytosol)
   Genes: MMA_RS15540

7. (R)-4'-Phosphopantothenate:L-cysteine ligase, EC 6.3.2.5, 6.3.2.51
   ATP + L-Cysteine + 4-phosphopantothenate -> PPi + AMP + 2 H+ + (R)-4'-Phosphopantothenoyl-L-cysteine  (cytosol)
   Genes: MMA_RS04285

8. (R)-Pantoate:NADP+ 2-oxidoreductase, EC 1.1.1.169
   NADP + Pantoate <-> NADPH + H+ + 2-Dehydropantoate  (cytosol)
   Genes: MMA_RS11105 or MMA_RS02040

9. 5,10-Methylenetetrahydrofolate:3-methyl-2-oxobutanoate hydroxymethyltransferase, EC 2.1.2.11
   H2O + 3-Methyl-2-oxobutanoate + 5-10-Methylenetetrahydrofolate <-> Tetrahydrofolate + 2-Dehydropantoate  (cytosol)
   Genes: MMA_RS14935

10. 2,3-Dihydroxy-3-methylbutanoate:NADP+ oxidoreductase (isomerizing), EC 1.1.1.86
   NADPH + H+ + ALCTT <-> NADP + 2,3-Dihydroxy-isovalerate  (cytosol)
   Genes: MMA_RS11105

11. 2,3-Dihydroxy-3-methylbutanoate hydro-lyase, EC 4.2.1.9
   2,3-Dihydroxy-isovalerate -> H2O + 3-Methyl-2-oxobutanoate  (cytosol)
   Genes: MMA_RS03405